Flavone and flavonol biosynthesis in Rhizobium leguminosarum
Subsystem of Rhizobium_leguminosarum_2A1_SEED_model (elenagasl/regolith-fertilization-models), a genome-scale metabolic model of Rhizobium leguminosarum. It holds 3 reactions and 2 genes.
The model file names no subsystems; reactions are grouped by the subsystem or pathway that their identifiers have in BiGG, VMH, KEGG or MetaCyc, so a group may be only a fragment of its pathway.

1. S-adenosyl-L-methionine:myricetin O-methyltransferase (rxn04630_c0), EC 2.1.1.149, 2.1.1.267
   S-Adenosyl-L-methionine + Myricetin <-> S-Adenosyl-homocysteine + H+ + Laricitrin  (cytosol_0)
   Genes: fig|384.1066.peg.662

2. S Adenosyl L methionine 5 7 4 trihydroxyflavone 4 O methyltransferase (rxn02548_c0), EC 2.1.1.75
   S-Adenosyl-L-methionine + Apigenin <-> S-Adenosyl-homocysteine + H+ + Acacetin  (cytosol_0)
   Genes: fig|384.1066.peg.2413

3. S-adenosyl-L-methionine:myricetin O-methyltransferase (rxn04631_c0), EC 2.1.1.149
   S-Adenosyl-L-methionine + Laricitrin <-> S-Adenosyl-homocysteine + H+ + Syringetin  (cytosol_0)
   Genes: fig|384.1066.peg.662